Pathway: Pyruvate metabolism - Bacillus pumilus MTCC B6033
KEGG pathway bpum00620
Organism: Bacillus pumilus MTCC B6033 (Prokaryotes > Bacteria > Bacilli > Bacillus)
Projected from a reference pathway through KEGG orthologs, so not all of it need apply to this organism.
Class: Metabolism > Carbohydrate metabolism

Pyruvate oxidation, pyruvate => acetyl-CoA (module M00307, complete in this genome):
(1) Pyruvate + Thiamin diphosphate => 2-(alpha-Hydroxyethyl)thiamine diphosphate. Pyruvate + Thiamin diphosphate <=> 2-(alpha-Hydroxyethyl)thiamine diphosphate + CO2 (R00014, EC 1.2.4.1). Catalysed by pyruvate dehydrogenase E1 component subunit alpha: BW16_07610; pyruvate dehydrogenase E1 component subunit beta: BW16_07615.
(2) 2-(alpha-Hydroxyethyl)thiamine diphosphate + Enzyme N6-(lipoyl)lysine <=> [Dihydrolipoyllysine-residue acetyltransferase] S-acetyldihydrolipoyllysine + Thiamin diphosphate (R03270, EC 1.2.4.1). Catalysed by pyruvate dehydrogenase E1 component subunit alpha: BW16_07610; pyruvate dehydrogenase E1 component subunit beta: BW16_07615.
(3) [Dihydrolipoyllysine-residue acetyltransferase] S-acetyldihydrolipoyllysine <=> Acetyl-CoA + Enzyme N6-(dihydrolipoyl)lysine. Acetyl-CoA + Enzyme N6-(dihydrolipoyl)lysine <=> CoA + [Dihydrolipoyllysine-residue acetyltransferase] S-acetyldihydrolipoyllysine (R02569, EC 2.3.1.12). Catalysed by pyruvate dehydrogenase E2 component (dihydrolipoyllysine-residue acetyltransferase): BW16_02660, BW16_06680, BW16_07620.
  Alternative to steps 1-3: Pyruvate => Acetyl-CoA. Pyruvate + CoA + NAD+ <=> Acetyl-CoA + CO2 + NADH + H+ (R00209, EC 1.2.1.104). Catalysed by pyruvate dehydrogenase E1 component subunit alpha: BW16_07610; pyruvate dehydrogenase E1 component subunit beta: BW16_07615; dihydrolipoyl dehydrogenase: BW16_11640, acoL (BW16_02665), BW16_07625, BW16_06480, BW16_06685; pyruvate dehydrogenase E2 component (dihydrolipoyllysine-residue acetyltransferase): BW16_02660, BW16_06680, BW16_07620.
(4) Enzyme N6-(dihydrolipoyl)lysine <=> Enzyme N6-(lipoyl)lysine. Enzyme N6-(dihydrolipoyl)lysine + NAD+ <=> Enzyme N6-(lipoyl)lysine + NADH + H+ (R07618, EC 1.8.1.4). Catalysed by dihydrolipoyl dehydrogenase: BW16_11640, acoL, BW16_07625, BW16_06480, BW16_06685.

Phosphate acetyltransferase-acetate kinase pathway, acetyl-CoA => acetate (module M00579, complete in this genome):
(1) Acetyl-CoA <=> Acetyl phosphate. Acetyl-CoA + Orthophosphate <=> CoA + Acetyl phosphate (R00230, EC 2.3.1.8). Catalysed by phosphate acetyltransferase: eutD (BW16_18135).
(2) Acetyl phosphate <=> Acetate. ATP + Acetate <=> ADP + Acetyl phosphate (R00315, EC 2.7.2.1). Catalysed by acetate kinase: BW16_13905.

Further reactions:
  Oxaloacetate <=> (S)-Malate. (S)-Malate + NAD+ <=> Oxaloacetate + NADH + H+ (R00342, EC 1.1.1.37). Catalysed by malate dehydrogenase: BW16_13780.
  Phosphoenolpyruvate => Pyruvate. ATP + Pyruvate <=> ADP + Phosphoenolpyruvate (R00200, EC 2.7.1.40). Catalysed by pyruvate kinase: BW16_13810.
  Pyruvate => Acetyl phosphate. Pyruvate + Orthophosphate + Oxygen <=> Acetyl phosphate + Hydrogen peroxide + CO2 (R00207, EC 1.2.3.3). Catalysed by pyruvate oxidase: BW16_02430.
  Acetyl phosphate => Acetate. Acetyl phosphate + H2O <=> Acetate + Orthophosphate (R00317, EC 3.6.1.7). Catalysed by acylphosphatase: BW16_03810.
  Acetate <=> Acetyl adenylate. ATP + Acetate <=> Diphosphate + Acetyl adenylate (R00316, EC 6.2.1.1). Catalysed by acetyl-CoA synthetase: BW16_09775, BW16_14030, BW16_14120.
  Acetyl adenylate <=> Acetyl-CoA. Acetyl adenylate + CoA <=> AMP + Acetyl-CoA (R00236, EC 6.2.1.1). Catalysed by acetyl-CoA synthetase: BW16_09775, BW16_14030, BW16_14120.
  Acetyl-CoA => Acetoacetyl-CoA. 2 Acetyl-CoA <=> CoA + Acetoacetyl-CoA (R00238, EC 2.3.1.9). Catalysed by acetyl-CoA C-acetyltransferase: BW16_12880, BW16_17880.
  (S)-Malate <=> Pyruvate. (S)-Malate + NAD+ <=> Pyruvate + CO2 + NADH + H+ (R00214, EC 1.1.1.38). Catalysed by malate dehydrogenase (oxaloacetate-decarboxylating): BW16_17795, BW16_13830, BW16_14220.
  Pyruvate => Oxaloacetate. ATP + Pyruvate + HCO3- <=> ADP + Orthophosphate + Oxaloacetate (R00344, EC 6.4.1.1). Catalysed by pyruvate carboxylase: BW16_07740.
  Acetyl-CoA => Malonyl-CoA. ATP + Acetyl-CoA + HCO3- <=> ADP + Orthophosphate + Malonyl-CoA (R00742, EC 6.4.1.2). Catalysed by acetyl-CoA carboxylase, biotin carboxylase subunit: BW16_11745, BW16_09800; acetyl-CoA carboxylase carboxyl transferase subunit alpha: BW16_13820, BW16_06345; acetyl-CoA carboxylase carboxyl transferase subunit beta: BW16_13825; acetyl-CoA carboxylase biotin carboxyl carrier protein: BW16_11750, BW16_09795.
  Acetyl-CoA => alpha-Isopropylmalate. alpha-Isopropylmalate + CoA <=> Acetyl-CoA + 3-Methyl-2-oxobutanoic acid + H2O (R01213, EC 2.3.3.13). Catalysed by 2-isopropylmalate synthase: BW16_03200, BW16_13355.
  Oxaloacetate <=> Phosphoenolpyruvate. ATP + Oxaloacetate <=> ADP + Phosphoenolpyruvate + CO2 (R00341, EC 4.1.1.49). Catalysed by phosphoenolpyruvate carboxykinase (ATP): BW16_14495.
  Phosphoenolpyruvate => Pyruvate. Nucleoside triphosphate + Pyruvate <=> NDP + Phosphoenolpyruvate (R02320, EC 2.7.1.40). Catalysed by pyruvate kinase: BW16_13810.
  (S)-Malate <=> Fumarate. (S)-Malate <=> Fumarate + H2O (R01082, EC 4.2.1.2). Catalysed by fumarate hydratase, class II: BW16_15965.
  (S)-Lactate <=> Pyruvate. (S)-Lactate + NAD+ <=> Pyruvate + NADH + H+ (R00703, EC 1.1.1.27). Catalysed by L-lactate dehydrogenase: BW16_01740.
  Acetaldehyde <=> Acetate. Acetaldehyde + NAD+ + H2O <=> Acetate + NADH + H+ (R00710, EC 1.2.1.3). Catalysed by aldehyde dehydrogenase (NAD+): BW16_18275, BW16_10190, BW16_09750.
  (R)-S-Lactoylglutathione => (R)-Lactate. (R)-S-Lactoylglutathione + H2O <=> Glutathione + (R)-Lactate (R01736, EC 3.1.2.6). Catalysed by hydroxyacylglutathione hydrolase: BW16_11970.
  Methylglyoxal <=> (S)-Lactaldehyde. (S)-Lactaldehyde + NADP+ <=> Methylglyoxal + NADPH + H+ (R02260, EC 1.1.1.283). Catalysed by methylglyoxal/glyoxal reductase: BW16_16175, BW16_01355.
  (R)-S-Lactoylglutathione <=> Methylglyoxal. (R)-S-Lactoylglutathione <=> Glutathione + Methylglyoxal (R02530, EC 4.4.1.5). Catalysed by lactoylglutathione lyase: BW16_18485, BW16_02260.

Other genes on the map:
  BW16_16675: bifunctional glyoxylate/hydroxypyruvate reductase B [K00090; EC 1.1.1.79, 1.1.1.81, 1.1.1.215]

Compounds on the reference map, across all species:
Pyruvate; Acetyl-CoA; Acetate; Oxaloacetate; Succinate; Formate; Thiamin diphosphate; Phosphoenolpyruvate; Malonyl-CoA; Acetaldehyde; Fumarate; (S)-Malate; (S)-Lactate; Acetyl phosphate; (R)-Lactate; Acetoacetyl-CoA; (S)-Lactaldehyde; Ethanol; Methylglyoxal; (R)-Lactaldehyde; (R)-2-Hydroxybutane-1,2,4-tricarboxylate; (R)-2-Ethylmalate; alpha-Isopropylmalate; Acetylenedicarboxylate; (R)-S-Lactoylglutathione; 2-Hydroxyethylenedicarboxylate; 2-(alpha-Hydroxyethyl)thiamine diphosphate; Acetyl adenylate; 2-Propylmalate; Enzyme N6-(lipoyl)lysine; Enzyme N6-(dihydrolipoyl)lysine; [Dihydrolipoyllysine-residue acetyltransferase] S-acetyldihydrolipoyllysine

Modules complete in this genome:
  Phosphate acetyltransferase-acetate kinase pathway, acetyl-CoA => acetate (M00579)
  Pyruvate oxidation, pyruvate => acetyl-CoA (M00307)

Related pathways:
  Glycolysis / Gluconeogenesis; Citrate cycle (TCA cycle); Fatty acid biosynthesis; Alanine, aspartate and glutamate metabolism; Glycine, serine and threonine metabolism; Valine, leucine and isoleucine biosynthesis; Lysine biosynthesis; Glyoxylate and dicarboxylate metabolism; Propanoate metabolism; Butanoate metabolism; Nicotinate and nicotinamide metabolism
